Methionine and cysteine metabolism in Lactobacillus rhamnosus R0011
Subsystem of AGORA2 Lactobacillus rhamnosus R0011, a genome-scale metabolic model of Lactobacillus rhamnosus R0011, version 2.01. It holds 19 reactions and 26 genes.
Reactions are grouped by the subsystem they have in other AGORA2 strains.

1. Methyltransferase (5MTHCYST), EC 2.1.1.-
   5 Methyltetrahydropteroyltri L glutamate + S-Adenosyl-L-homocysteine + H+ <-> S-Adenosyl-L-methionine + Tetrahydropteroyltri L glutamate  (cytoplasm)
   Genes: R0011_RS04570
   MetaNetX MNXR29256

2. S-adenosyl-L-methionine:S-adenosyl-L-methionine 3-amino-3-carboxypropyltransferase (AMTH3A3CPT)
   3 S-Adenosyl-L-methionine <-> 3 5-Methylthioadenosine + 4 H+ + Nicotianamine  (cytoplasm)
   Genes: R0011_RS04665

3. Adenosylhomocysteinase (AHC), EC 3.3.1.1
   S-Adenosyl-L-homocysteine + H2O <-> Adenosine + L-homocysteine  (cytoplasm)
   Genes: WP_005684952.1
   MetaNetX MNXR578

4. Cystathionine Beta-Synthase (CYSTS), EC 4.2.1.22
   L-homocysteine + L-serine -> L-cystathionine + H2O  (cytoplasm)
   Genes: 880592.5.1907_5.peg
   Rhea 10115; KEGG R01290; MetaNetX MNXR97019

5. Cystathionine G-Lyase (CYSTGL), EC 4.4.1.1
   L-cystathionine + H2O -> 2-Oxobutanoate + L-cysteine + Ammonium  (cytoplasm)
   Genes: R0011_RS04645
   Rhea 14008; KEGG R01001; MetaNetX MNXR97012

6. Cysteine Desulfhydrase (CYSDS), EC 4.4.1.1
   L-cysteine + H2O -> Hydrogen sulfide + Ammonium + Pyruvate  (cytoplasm)
   Genes: R0011_RS04645 or R0011_RS13285 or WP_005684223.1
   MetaNetX MNXR82085

7. cysteine synthase (CYSS), EC 2.5.1.47
   O-Acetyl-L-serine + Hydrogen sulfide -> Acetate + L-cysteine + H+  (cytoplasm)
   Genes: 880592.5.1907_5.peg
   MetaNetX MNXR30965

8. cysteine synthase (Thiosulfate) (CYSS3r), EC 2.5.1.47
   O-Acetyl-L-serine + Reduced thioredoxin + thiosulfate(2-) <-> Acetate + L-cysteine + H+ + Sulfite + Oxidized thioredoxin  (cytoplasm)
   Genes: R0011_RS04665
   MetaNetX MNXR82091

9. L-methionine-S-oxide reductase, reversible (METSOXR1r), EC 1.8.4.13, 1.8.4.14
   L-Methionine Sulfoxide + Reduced thioredoxin <-> H2O + L-methionine + Oxidized thioredoxin  (cytoplasm)
   Genes: R0011_RS11050 or R0011_RS11905
   MetaNetX MNXR83306

10. Methionine Adenosyltransferase (METAT), EC 2.5.1.6
   ATP + H2O + L-methionine -> S-Adenosyl-L-methionine + phosphate + Diphosphate  (cytoplasm)
   Genes: R0011_RS13355
   Rhea 21083; KEGG R00177; MetaNetX MNXR101407

11. 5-MethyltetrahydrofolateL-homocysteine S-methyltransferase (METSr), EC 2.1.1.13
   5-Methyltetrahydrofolate + L-homocysteine <-> H+ + L-methionine + 5,6,7,8-Tetrahydrofolate  (cytoplasm)
   MetaNetX MNXR3495

12. 5 methyltetrahydropteroyltriglutamate homocysteine S methyltransferase (MTHPTGHM), EC 2.1.1.14
   5 Methyltetrahydropteroyltri L glutamate + L-homocysteine -> L-methionine + Tetrahydropteroyltri L glutamate  (cytoplasm)
   Genes: 880592.5.1927_18.peg
   MetaNetX MNXR7613

13. S-adenosylhomocysteine nucleosidase reversible (AHCYSNS_r), EC 3.2.2.9
   S-Adenosyl-L-homocysteine + H2O <-> Adenine + S-Ribosyl-L-homocysteine  (cytoplasm)
   Genes: R0011_RS11530 and R0011_RS11530
   MetaNetX MNXR579

14. S-ribosylhomocysteine cleavage enzyme (RHCCE), EC 4.4.1.21
   S-Ribosyl-L-homocysteine -> 4,5-dihydroxy-2,3-pentanedione + L-homocysteine  (cytoplasm)
   Genes: EL173_RS03740 [WP_005685498.1] or R0011_RS03900
   MetaNetX MNXR4623

15. homoserine O-succinyltransferase (HSST), EC 2.3.1.46
   L-homoserine + Succinyl-CoA -> CoA + O-Succinyl-L-homoserine  (cytoplasm)
   Genes: 880592.5.1906.peg
   MetaNetX MNXR3051

16. 3-Mercaptolactate:NAD+ Oxidoreductase (MCLOR), EC 1.1.1.27
   3-Mercaptolactate + NAD+ <-> H+ + 3-mercaptopyruvate + NADH  (cytoplasm)
   Genes: R0011_RS08865 or EL173_RS12990 [WP_003662706.1] or R0011_RS08555 or R0011_RS11430 or R0011_RS04525 or WP_005684194.1
   MetaNetX MNXR69411

17. Serine acetyltransferase (EC 2.3.1.30) (SERATi)
   Acetyl-CoA + L-serine -> O-Acetyl-L-serine + CoA  (cytoplasm)
   Genes: 880592.5.1419_4.peg or 880592.5.1480_3.peg
   MetaNetX MNXR4808

18. 2-keto-4-methylthiobutyrate transamination (UNK3), EC 2.6.1.5, 2.6.1.57
   2-keto-4-methylthiobutyrate + L-glutamate -> 2-Oxoglutarate + L-methionine  (cytoplasm)
   Genes: R0011_RS07150
   KEGG R07396; MetaNetX MNXR95923

19. L-Serine Ammonia-Lyase Ec:4.3.1.17 (r0060)
   L-serine -> Ammonium + Pyruvate  (cytoplasm)
   Genes: R0011_RS11915 and R0011_RS11920
   MetaNetX MNXR84190

Genes: R0011_RS04570, WP_005684952.1, R0011_RS11530, R0011_RS04665, R0011_RS04645, R0011_RS13285, WP_005684223.1, 880592.5.1907_5.peg, 880592.5.1906.peg, R0011_RS08865, EL173_RS12990, R0011_RS08555, R0011_RS11430, R0011_RS04525, WP_005684194.1, R0011_RS13355, R0011_RS11050, R0011_RS11905, 880592.5.1927_18.peg, EL173_RS03740, R0011_RS03900, 880592.5.1419_4.peg, 880592.5.1480_3.peg, R0011_RS07150, R0011_RS11915, R0011_RS11920